AGORA 1.03 Bacillus mojavensis RO-H-1 = KCTC3706: Aminobenzoate degradation
Organism: Bacillus mojavensis RO-H-1 = KCTC3706
3 reactions and 4 genes.

1. 4 hydroxybenzoate carboxy lyase phenol forming
   4-hydroxybenzoate + H+ <-> CO2 + Phenol  (cytosol)
   Genes: g.206745.CDS.4037

2. 4-Nitrophenyl phosphate phosphohydrolase
   4-nitrophenyl phosphate(2-) + H2O -> H+ + phosphate + 4-Hydroxynitrobenzene, p-Nitrophenol  (cytosol)
   Genes: g.206745.CDS.673 or g.206745.CDS.4047

3. Acylamide aminohydrolase
   Benzamide + H2O -> benzoate + Ammonium  (cytosol)
   Genes: g.206745.CDS.1807